Cardiolipin Biosynthesis CL(8:0/21:0/21:0/21:0) (SMP0252843)

Organism: Homo sapiens
Category: Metabolite Pathway / Metabolic

Description
Cardiolipin (CL) is an important component of the inner mitochondrial membrane where it constitutes about 20% of the total lipid composition. It is essential for the optimal function of numerous enzymes that are involved in mitochondrial energy metabolism (Wikipedia). Cardiolipin biosynthesis occurs mainly in the mitochondria, but there also exists an alternative synthesis route for CDP-diacylglycerol that takes place in the endoplasmic reticulum. This second route may supplement this pathway. All membrane-localized enzymes are coloured dark green in the image. First, dihydroxyacetone phosphate (or glycerone phosphate) from glycolysis is used by the cytosolic enzyme glycerol-3-phosphate dehydrogenase [NAD(+)] to synthesize sn-glycerol 3-phosphate. Second, the mitochondrial outer membrane enzyme glycerol-3-phosphate acyltransferase esterifies an acyl-group to the sn-1 position of sn-glycerol 3-phosphate to form 1-acyl-sn-glycerol 3-phosphate (lysophosphatidic acid or LPA). Third, the enzyme 1-acyl-sn-glycerol-3-phosphate acyltransferase converts LPA into phosphatidic acid (PA or 1,2-diacyl-sn-glycerol 3-phosphate) by esterifying an acyl-group to the sn-2 position of the glycerol backbone. PA is then transferred to the inner mitochondrial membrane to continue cardiolipin synthesis. Fourth, magnesium-dependent phosphatidate cytidylyltransferase catalyzes the conversion of PA into CDP-diacylglycerol. Fifth, CDP-diacylglycerol--glycerol-3-phosphate 3-phosphatidyltransferase synthesizes phosphatidylglycerophosphate (PGP). Sixth, phosphatidylglycerophosphatase and protein-tyrosine phosphatase dephosphorylates PGP to form phosphatidylglycerol (PG). Last, cardiolipin synthase catalyzes the synthesis of cardiolipin by transferring a phosphatidyl group from a second CDP-diacylglycerol to PG. It requires a divalent metal cation cofactor.

References
PMID 16678169, PMID 21173190, PMID 22409430, PMID 18238778, PMID 16460752, PMID 24549054, PMID 7772607, PMID 14702039, PMID 17974005